C_acetobutylicum (DriesClose/Validation-PaRMMoSaHN): ethylene biosynthesis II (microbes)
Organism: an organism or community that the file does not name
7 reactions and 1 gene.

reaction | equation | compartment | EC | gene rule | PMID
rxn00183_c0: L-Glutamate 5-semialdehyde:NAD+ oxidoreductase | H2O + NAD + L-Glutamate5-semialdehyde => 2 H+ + L-Glutamate + NADH | cytosol | 1.2.1.88, 1.5.1.12 | BCPNCO_18690 | -
rxn02374_c0: L-glutamate 5-semialdehyde dehydratase (spontaneous) | L-Glutamate5-semialdehyde => H2O + H+ + 1-Pyrroline-5-carboxylate | cytosol | - | - | -
rxn00503_c0: (S)-1-pyrroline-5-carboxylate:NAD+ oxidoreductase | 2 H2O + NAD + 1-Pyrroline-5-carboxylate => H+ + L-Glutamate + NADH | cytosol | 1.2.1.88, 1.5.1.12 | BCPNCO_18690 | -
rxn00504_c0: (S)-1-pyrroline-5-carboxylate:NADP+ oxidoreductase | 2 H2O + NADP + 1-Pyrroline-5-carboxylate => H+ + L-Glutamate + NADPH | cytosol | 1.2.1.88, 1.5.1.12 | BCPNCO_18690 | -
rxn03071_c0: L-1-Pyrroline-3-hydroxy-5-carboxylate:NAD+ oxidoreductase | 2 H2O + NAD + 3-Hydroxy-L-1-pyrroline-5-carboxylate <=> H+ + NADH + 4-Hydroxy-L-glutamate | cytosol | 1.2.1.88, 1.5.1.12 | BCPNCO_18690 | -
rxn03072_c0: L-1-Pyrroline-3-hydroxy-5-carboxylate:NADP+ oxidoreductase | 2 H2O + NADP + 3-Hydroxy-L-1-pyrroline-5-carboxylate <=> H+ + NADPH + 4-Hydroxy-L-glutamate | cytosol | 1.2.1.88, 1.5.1.12 | BCPNCO_18690 | -
rxn03424_c0: L-erythro-4-Hydroxyglutamate:NAD+ oxidoreductase | 2 H+ + NADH + 4-Hydroxy-L-glutamate <=> H2O + NAD + L-4-Hydroxyglutamatesemialdehyde | cytosol | 1.2.1.88, 1.5.1.12 | BCPNCO_18690 | -